Path2Models BMID000000141418: genome-scale metabolic model of Dehalococcoides ethenogenes (strain 195)
Generated automatically from KEGG and MetaCyc with the SuBliMinaL Toolbox for the Path2Models project (PMID 24180668). The file also holds 1051 placeholder transport steps without genes, one for each metabolite, which are not listed.

The model has 986 reactions, 2043 metabolites and 704 genes. Metabolites by compartment: intracellular 1006, extracellular 1004, biomass 33.
The model assigns no subsystems; reactions are grouped by the KEGG pathway of their KEGG reaction, so a group may be only a fragment of its pathway. Arrows are two-way because the pipeline did not curate directions.

Subsystems (reactions, genes):
- Reactions with no subsystem: 391, 200
- Purine metabolism: 71, 67
- Pyrimidine metabolism: 51, 55
- Fatty acid biosynthesis: 34, 7
- Glycolysis / Gluconeogenesis: 33, 37
- Phenylalanine, tyrosine and tryptophan biosynthesis: 29, 44
- Pyruvate metabolism: 26, 30
- Aminoacyl-tRNA biosynthesis: 26, 49
- Porphyrin and chlorophyll metabolism: 25, 33
- Arginine and proline metabolism: 24, 33
- Valine, leucine and isoleucine biosynthesis: 24, 20
- Methane metabolism: 22, 43
- Pantothenate and CoA biosynthesis: 20, 26
- Folate biosynthesis: 19, 10
- One carbon pool by folate: 18, 19
- Carbon fixation in photosynthetic organisms: 17, 23
- Cysteine and methionine metabolism: 17, 24
- Nicotinate and nicotinamide metabolism: 17, 14
- Alanine, aspartate and glutamate metabolism: 16, 26
- Glycine, serine and threonine metabolism: 15, 25
- Carbon fixation pathways in prokaryotes: 15, 39
- Pentose phosphate pathway: 14, 19
- Fructose and mannose metabolism: 14, 16
- Amino sugar and nucleotide sugar metabolism: 14, 12
- Citrate cycle (TCA cycle): 14, 21
- Lysine biosynthesis: 14, 18
- Terpenoid backbone biosynthesis: 14, 22
- Glyoxylate and dicarboxylate metabolism: 13, 17
- Histidine metabolism: 11, 23
- Riboflavin metabolism: 11, 13
- Galactose metabolism: 9, 7
- Nitrogen metabolism: 9, 11
- Thiamine metabolism: 8, 8
- Biotin metabolism: 8, 4
- Ubiquinone and other terpenoid-quinone biosynthesis: 7, 6
- Valine, leucine and isoleucine degradation: 7, 6
- Phenylalanine metabolism: 7, 9
- Butanoate metabolism: 6, 12
- Glycerophospholipid metabolism: 6, 10
- Steroid degradation: 6, 0
- Biosynthesis of unsaturated fatty acids: 5, 5
- Tyrosine metabolism: 5, 6
- Starch and sucrose metabolism: 4, 4
- Glucosinolate biosynthesis: 4, 3
- C5-Branched dibasic acid metabolism: 4, 7
- Tryptophan metabolism: 4, 2
- Propanoate metabolism: 4, 8
- Selenocompound metabolism: 3, 2
- Glutathione metabolism: 3, 2
- Streptomycin biosynthesis: 3, 6
- Lipopolysaccharide biosynthesis: 3, 2
- Polycyclic aromatic hydrocarbon degradation: 3, 2
- D-Glutamine and D-glutamate metabolism: 3, 7
- Xylene degradation: 3, 0
- Inositol phosphate metabolism: 2, 4
- Pentose and glucuronate interconversions: 2, 5
- Sulfur metabolism: 2, 4
- Novobiocin biosynthesis: 2, 5
- Isoquinoline alkaloid biosynthesis: 2, 3
- Tropane, piperidine and pyridine alkaloid biosynthesis: 2, 5
- beta-Alanine metabolism: 2, 4
- Butirosin and neomycin biosynthesis: 2, 4
- Glycerolipid metabolism: 2, 5
- Vitamin B6 metabolism: 2, 3
- Fatty acid degradation: 2, 4
- Cyanoamino acid metabolism: 1, 2
- Benzoxazinoid biosynthesis: 1, 4
- Polyketide sugar unit biosynthesis: 1, 3
- Nitrotoluene degradation: 1, 6
- D-Alanine metabolism: 1, 2
- Peptidoglycan biosynthesis: 1, 2
- Fatty acid elongation: 1, 2
- Zeatin biosynthesis: 1, 1
- Taurine and hypotaurine metabolism: 1, 1
- Biosynthesis of ansamycins: 1, 1
- Chloroalkane and chloroalkene degradation: 1, 3
- Aminobenzoate degradation: 1, 1
- Benzoate degradation: 1, 0
- Dioxin degradation: 1, 0
- Styrene degradation: 1, 1

Biomass reaction BIOMASS_REACTION: glycine + L-tyrosine zwitterion + L-aspartate(1-) + L-lysinium(1+) + L-threonine zwitterion + L-isoleucine zwitterion + L-leucine zwitterion + L-valine zwitterion + L-argininium(1+) + L-asparagine zwitterion + glutamate(1-) + L-glutamine zwitterion + L-proline + L-histidine zwitterion + L-alanine zwitterion + L-serine + L-cysteine zwitterion + L-methionine zwitterion + L-phenylalanine + L-tryptophan zwitterion + AMP + GMP(3-) + CMP + UMP(2-) + dAMP + dGMP(2-) + dCMP(2-) + dTMP + glycogen + ATP => ADP + phosphate + biomass